A KEGG organism pathway
Organism: Pseudomonas putida S16 (Prokaryotes > Bacteria > other Gammaproteobacteria > Pseudomonas)
Projected from a reference pathway through KEGG orthologs, so not all of it need apply to this organism.

## Genes
- PPS_5057: 5-formyltetrahydrofolate cyclo-ligase [K01934; EC 6.3.3.2]
- PPS_4979: dihydrofolate reductase [K00287; EC 1.5.1.3]
- PPS_0315: serine hydroxymethyltransferase [K00600; EC 2.1.2.1]
- PPS_0668: serine hydroxymethyltransferase [K00600; EC 2.1.2.1]
- PPS_4989: thymidylate synthase [K00560; EC 2.1.1.45]
- PPS_1961: B12-dependent methionine synthase [K00548; EC 2.1.1.13]

Name of this pathway: Folate transport and metabolism - Pseudomonas putida S16
KEGG pathway ppt04981
Class: Organismal Systems > Digestive system
